One carbon pool by folate in Methanoculleus bourgensis (strain ATCC 43281 / DSM 3045 / OCM 15 / MS2)
Subsystem of Path2Models BMID000000142677, a genome-scale metabolic model of Methanoculleus bourgensis (strain ATCC 43281 / DSM 3045 / OCM 15 / MS2). It holds 13 reactions and 7 genes.
The model assigns no subsystems; reactions are grouped by the KEGG pathway of their KEGG reaction, so a group may be only a fragment of its pathway. Arrows are two-way because the pipeline did not curate directions.

1. 5,10-Methylenetetrahydrofolate:dUMP C-methyltransferase, EC 2.1.1.45
   (6R)-5,10-methylenetetrahydrofolate + dUMP <-> dTMP + dihydrofolate(2-)  (intracellular)
   Genes: BN140_RS08265 [BN140_1652]
   KEGG R02101

2. 5,10-Methylenetetrahydrofolate:glycine hydroxymethyltransferase, EC 2.1.2.1
   (6R)-5,10-methylenetetrahydrofolate + H2O + glycine <-> L-serine + (6S)-5,6,7,8-tetrahydrofolate  (intracellular)
   Genes: glyA [BN140_0555]
   KEGG R00945

3. 10-Formyltetrahydrofolate:5'-phosphoribosylglycinamide formyltransferase, EC 2.1.2.2
   H(+) + N(2)-formyl-N(1)-(5-phospho-D-ribosyl)glycinamide(2-) + (6S)-5,6,7,8-tetrahydrofolate <-> 10-formyltetrahydrofolate(2-) + N(1)-(5-phospho-D-ribosyl)glycinamide(1-)  (intracellular)
   Genes: purN [BN140_0290] or purH [BN140_2286]
   KEGG R04325

4. 10-Formyltetrahydrofolate:5'-phosphoribosyl-5-amino-4-imidazolecarboxamide formyltransferase, EC 2.1.2.3
   10-formyltetrahydrofolate(2-) + 5-amino-1-(5-phospho-D-ribosyl)imidazole-4-carboxamide(2-) <-> 5-formamido-1-(5-phospho-D-ribosyl)imidazole-4-carboxamide(2-) + (6S)-5,6,7,8-tetrahydrofolate  (intracellular)
   Genes: purH [BN140_2286] or purN [BN140_0290]
   KEGG R04560

5. R04326, EC 2.1.2.2
   H2O + N(1)-(5-phospho-D-ribosyl)glycinamide(1-) + (6R)-5,10-methenyltetrahydrofolate <-> 2 H(+) + N(2)-formyl-N(1)-(5-phospho-D-ribosyl)glycinamide(2-) + (6S)-5,6,7,8-tetrahydrofolate  (intracellular)
   Genes: purN [BN140_0290]
   KEGG R04326

6. 5-Methyltetrahydrofolate:L-homocysteine S-methyltransferase, EC 2.1.1.13, 2.1.1.14
   L-methionine zwitterion + (6S)-5,6,7,8-tetrahydrofolate <-> homocysteine zwitterion + 5-methyltetrahydrofolate(2-)  (intracellular)
   Genes: BN140_RS06755 [BN140_1356]
   KEGG R00946

7. 5,10-Methylenetetrahydrofolate:D-alanine 2-hydroxymethyltransferase, EC 2.1.2.7
   D-alanine zwitterion + (6R)-5,10-methylenetetrahydrofolate + H2O <-> 2-methylserine zwitterion + (6S)-5,6,7,8-tetrahydrofolate  (intracellular)
   Genes: glyA [BN140_0555]
   KEGG R01225

8. S-aminomethyldihydrolipoylprotein:(6S)-tetrahydrofolate aminomethyltransferase (ammonia-forming), EC 2.1.2.10
   NH4(+) + dihydrolipoylprotein + (6R)-5,10-methylenetetrahydrofolate <-> (6S)-5,6,7,8-tetrahydrofolate + S(8)-aminomethyldihydrolipoylprotein  (intracellular)
   Genes: glyA [BN140_0555]
   KEGG R04125

9. Formate:tetrahydrofolate ligase (ADP-forming), EC 3.5.4.9, 6.3.4.3
   ATP + formate + (6S)-5,6,7,8-tetrahydrofolate <-> 10-formyltetrahydrofolate(2-) + ADP + phosphate  (intracellular)
   Genes: purN [BN140_0290] or purH [BN140_2286]
   KEGG R00943

10. 5,10-Methenyltetrahydrofolate 5-hydrolase (decyclizing), EC 3.5.4.9, 6.3.4.3
   H2O + (6R)-5,10-methenyltetrahydrofolate <-> H(+) + 10-formyltetrahydrofolate(2-)  (intracellular)
   Genes: folD [BN140_0554]
   KEGG R01655

11. 5,10-methylenetetrahydrofolate:NADP+ oxidoreductase, EC 1.5.1.5
   (6R)-5,10-methylenetetrahydrofolate + NADP(+) <-> (6R)-5,10-methenyltetrahydrofolate + NADPH  (intracellular)
   Genes: folD [BN140_0554]
   KEGG R01220

12. 5-Formyltetrahydrofolate cyclo-ligase (ADP-forming), EC 6.3.3.2
   H(+) + ATP + 5-Formyltetrahydrofolate <-> H(+) + (6R)-5,10-methenyltetrahydrofolate + ADP + phosphate  (intracellular)
   Genes: BN140_RS06460 [BN140_1297]
   KEGG R02301

13. 5,10-methylenetetrahydrofolate:NAD+ oxidoreductase, EC 1.5.1.15, 1.5.1.5
   (6R)-5,10-methylenetetrahydrofolate + NAD(+) <-> NADH(2-) + (6R)-5,10-methenyltetrahydrofolate  (intracellular)
   Genes: folD [BN140_0554]
   KEGG R01218